Metabolic pathways - Cryobacterium sp. LW097 (part 6 of 7)
KEGG pathway cry01100
Organism: Cryobacterium sp. LW097 (Prokaryotes > Bacteria > Actinomycetota > Cryobacterium)
Derived from the reference map by orthology, which does not show that the pathway is active here.

Further reactions:
  2-Oxobutanoate <=> 2-(alpha-Hydroxypropyl)thiamine diphosphate. 2-Oxobutanoate + Thiamin diphosphate <=> 2-(alpha-Hydroxypropyl)thiamine diphosphate + CO2 (R10996, EC 1.2.4.4). Catalysed by 2-oxoisovalerate dehydrogenase E1 component subunit alpha: B7495_17650; 2-oxoisovalerate dehydrogenase E1 component subunit beta: B7495_17645.
  2-(alpha-Hydroxypropyl)thiamine diphosphate <=> Enzyme N6-(S-propyldihydrolipoyl)lysine. 2-(alpha-Hydroxypropyl)thiamine diphosphate + Enzyme N6-(lipoyl)lysine <=> Enzyme N6-(S-propyldihydrolipoyl)lysine + Thiamin diphosphate (R10997, EC 1.2.4.4). Catalysed by 2-oxoisovalerate dehydrogenase E1 component subunit alpha: B7495_17650; 2-oxoisovalerate dehydrogenase E1 component subunit beta: B7495_17645.
  (S)-3-Methyl-2-oxopentanoic acid <=> [Dihydrolipoyllysine-residue (2-methylpropanoyl)transferase] S-(2-methylbutanoyl)dihydrolipoyllysine. (S)-3-Methyl-2-oxopentanoic acid + Enzyme N6-(lipoyl)lysine <=> [Dihydrolipoyllysine-residue (2-methylpropanoyl)transferase] S-(2-methylbutanoyl)dihydrolipoyllysine + CO2 (R04225, EC 1.2.4.4). Catalysed by 2-oxoisovalerate dehydrogenase E1 component subunit alpha: B7495_17650; 2-oxoisovalerate dehydrogenase E1 component subunit beta: B7495_17645.
  (S)-2-Methylbutanoyl-CoA <=> [Dihydrolipoyllysine-residue (2-methylpropanoyl)transferase] S-(2-methylbutanoyl)dihydrolipoyllysine. (S)-2-Methylbutanoyl-CoA + Enzyme N6-(dihydrolipoyl)lysine <=> CoA + [Dihydrolipoyllysine-residue (2-methylpropanoyl)transferase] S-(2-methylbutanoyl)dihydrolipoyllysine (R03174, EC 2.3.1.168). Catalysed by 2-oxoisovalerate dehydrogenase E2 component (dihydrolipoyl transacylase): B7495_17640.
  alpha-D-Glucose <=> D-Fructose (R00878, EC 5.3.1.5). Catalysed by xylose isomerase: B7495_01985.
  D-Fructose <=> D-Fructose 6-phosphate. ATP + D-Fructose <=> ADP + D-Fructose 6-phosphate (R00760, EC 2.7.1.4). Catalysed by fructokinase: B7495_16725, B7495_17155.
  D-Fructose 1-phosphate <=> Glycerone phosphate. D-Fructose 1-phosphate <=> Glycerone phosphate + D-Glyceraldehyde (R02568, EC 4.1.2.13). Catalysed by fructose-bisphosphate aldolase, class II: B7495_11560.
  D-Fructose 1-phosphate <=> D-Fructose 1,6-bisphosphate. ATP + D-Fructose 1-phosphate <=> ADP + D-Fructose 1,6-bisphosphate (R13203, EC 2.7.1.56). Catalysed by 1-phosphofructokinase: B7495_12175.
  D-Mannose <=> D-Mannose 6-phosphate. Protein N(pi)-phospho-L-histidine + D-Mannose <=> Protein histidine + D-Mannose 6-phosphate (R02630, EC 2.7.1.191). Catalysed by mannose PTS system EIIBCA component: B7495_16080.
  D-Fructose <=> D-Fructose 1-phosphate. Protein N(pi)-phospho-L-histidine + D-Fructose <=> Protein histidine + D-Fructose 1-phosphate (R03232, EC 2.7.1.202). Catalysed by fructose PTS system EIIBC or EIIC component: B7495_12180.
  alpha-D-Glucose <=> beta-D-Glucose (R01602, EC 5.1.3.3). Catalysed by aldose 1-epimerase: B7495_04405, B7495_13770.
  beta-D-Glucose <=> beta-D-Glucose 6-phosphate. ATP + beta-D-Glucose <=> ADP + beta-D-Glucose 6-phosphate (R01600, EC 2.7.1.2). Catalysed by glucokinase: B7495_07625, B7495_16500.
  beta-D-Glucose <=> beta-D-Glucose 6-phosphate. Polyphosphate + beta-D-Glucose <=> Polyphosphate + beta-D-Glucose 6-phosphate (R02187, EC 2.7.1.63). Catalysed by polyphosphate glucokinase: B7495_08255.
  alpha-D-Glucose <=> Dextrin. Dextrin + H2O <=> D-Glucose + Dextrin (R01791, EC 3.2.1.10). Catalysed by oligo-1,6-glucosidase: B7495_05525.
  alpha-D-Glucose 6-phosphate <=> alpha-D-Glucose. Protein N(pi)-phospho-L-histidine + D-Glucose <=> Protein histidine + alpha-D-Glucose 6-phosphate (R02738, EC 2.7.1.199). Catalysed by sugar PTS system EIIA component: B7495_14970.
  CTP <=> CMP. CTP + H2O <=> CMP + Diphosphate (R00515, EC 3.6.1.-). Catalysed by nucleoside triphosphate pyrophosphatase: B7495_02940.
  CMP <=> Cytidine. CMP + H2O <=> Cytidine + Orthophosphate (R00511, EC 3.1.3.5). Catalysed by 5'-nucleotidase: B7495_15075; 5'-nucleotidase: B7495_15800.
  Cytidine <=> Uridine. Cytidine + H2O <=> Uridine + Ammonia (R01878, EC 3.5.4.5). Catalysed by cytidine deaminase: B7495_02890.
  CDP <=> CMP. ATP + CMP <=> ADP + CDP (R00512, EC 2.7.4.25). Catalysed by CMP/dCMP kinase: cmk (B7495_05985).
  dCTP <=> dUTP. dCTP + H2O <=> dUTP + Ammonia (R02325, EC 3.5.4.13). Catalysed by dCTP deaminase: B7495_16960.
  dUDP <=> dUMP. ATP + dUMP <=> ADP + dUDP (R02098, EC 2.7.4.9). Catalysed by dTMP kinase: B7495_02535.
  dUTP <=> UTP. UTP + Formate <=> dUTP + CO2 + H2O (R11635, EC 1.1.98.6). Catalysed by ribonucleoside-triphosphate reductase (formate): B7495_16950.
  CTP <=> dCTP. CTP + Formate <=> dCTP + CO2 + H2O (R11636, EC 1.1.98.6). Catalysed by ribonucleoside-triphosphate reductase (formate): B7495_16950.
  Cadaverine <=> 5-Aminopentanal. Cadaverine + H2O + Oxygen <=> 5-Aminopentanal + Ammonia + Hydrogen peroxide (R06740, EC 1.4.3.21). Catalysed by primary-amine oxidase: B7495_16660.
  L-Serine <=> Dehydroalanine. L-Serine <=> Dehydroalanine + H2O (R00590, EC 4.3.1.17). Catalysed by L-serine dehydratase: B7495_11950.
  L-Serine <=> L-Cysteine. L-Serine + Hydrogen sulfide <=> L-Cysteine + H2O (R00891, EC 4.2.1.22). Catalysed by cystathionine beta-synthase: B7495_01645.
  L-Serine <=> 5,10-Methylenetetrahydromethanopterin. L-Serine + 5,6,7,8-Tetrahydromethanopterin <=> 5,10-Methylenetetrahydromethanopterin + Glycine + H2O (R09099, EC 2.1.2.1). Catalysed by glycine hydroxymethyltransferase: B7495_13805.
  Chitin <=> N-Acetyl-D-glucosamine. Chitin + H2O <=> N-Acetyl-D-glucosamine + Chitin (R01206, EC 3.2.1.14). Catalysed by chitinase: B7495_06000.
  Chitin <=> Chitobiose. Chitin + H2O <=> Chitobiose + Chitin (R02334, EC 3.2.1.14). Catalysed by chitinase: B7495_06000.
  Chitobiose <=> N-Acetyl-D-glucosamine. Chitobiose + H2O <=> 2 N-Acetyl-D-glucosamine (R00022, EC 3.2.1.52). Catalysed by beta-N-acetylhexosaminidase: B7495_16505.
  Uroporphyrinogen I <=> Coproporphyrinogen I. Uroporphyrinogen I <=> Coproporphyrinogen I + 4 CO2 (R04972, EC 4.1.1.37). Catalysed by uroporphyrinogen decarboxylase: B7495_00480.
  Heme <=> Heme O. Heme + H2O + trans,trans-Farnesyl diphosphate <=> Heme O + Diphosphate (R07411, EC 2.5.1.141). Catalysed by heme o synthase: B7495_08790.
  Heme <=> Biliverdin. Heme + 6 Reduced ferredoxin + 3 Oxygen + 6 H+ <=> Biliverdin + Fe2+ + CO + 6 Oxidized ferredoxin + 3 H2O (R11579, EC 1.14.15.20). Catalysed by heme oxygenase (biliverdin-producing, ferredoxin): B7495_04700.
  Hydroxyproline <=> L-1-Pyrroline-3-hydroxy-5-carboxylate. Hydroxyproline + NAD+ <=> L-1-Pyrroline-3-hydroxy-5-carboxylate + NADH + H+ (R03291, EC 1.5.1.2). Catalysed by pyrroline-5-carboxylate reductase: B7495_01075.
  Hydroxyproline <=> L-1-Pyrroline-3-hydroxy-5-carboxylate. Hydroxyproline + NADP+ <=> L-1-Pyrroline-3-hydroxy-5-carboxylate + NADPH + H+ (R03293, EC 1.5.1.2). Catalysed by pyrroline-5-carboxylate reductase: B7495_01075.
  alpha-D-Ribose 1-phosphate <=> D-Ribose 5-phosphate (R01057, EC 5.4.2.2). Catalysed by phosphoglucomutase: B7495_00795.
  UMP <=> UTP. UTP + H2O <=> UMP + Diphosphate (R00662, EC 3.6.1.-). Catalysed by nucleoside triphosphate pyrophosphatase: B7495_02940.
  UMP <=> Uridine. UMP + H2O <=> Uridine + Orthophosphate (R00963, EC 3.1.3.5). Catalysed by 5'-nucleotidase: B7495_15075; 5'-nucleotidase: B7495_15800.
  UMP <=> Uracil. UMP + Diphosphate <=> Uracil + 5-Phospho-alpha-D-ribose 1-diphosphate (R00966, EC 2.4.2.9). Catalysed by uracil phosphoribosyltransferase: B7495_01055; pyrimidine operon attenuation protein / uracil phosphoribosyltransferase: B7495_09060.
  Thiamin diphosphate <=> Thiamin monophosphate. Thiamin diphosphate + H2O <=> Thiamin monophosphate + Orthophosphate (R00615, EC 3.6.1.-). Catalysed by ribosome biogenesis GTPase / thiamine phosphate phosphatase: rsgA.
  Thiamin diphosphate <=> Thiamin triphosphate. Thiamin diphosphate + ADP <=> Thiamin triphosphate + AMP (R11319, EC 2.7.4.3). Catalysed by adenylate kinase: B7495_14265.
  Inositol 1-phosphate <=> myo-Inositol. Inositol 1-phosphate + H2O <=> myo-Inositol + Orthophosphate (R01185, EC 3.1.3.25). Catalysed by myo-inositol-1(or 4)-monophosphatase: B7495_01260.
  Menaquinone <=> Menaquinol. Menaquinone + H+ + NADH <=> Menaquinol + NAD+ (R02964, EC 1.6.5.2). Catalysed by NAD(P)H dehydrogenase (quinone): B7495_00860.
  2-Polyprenyl-6-methoxy-1,4-benzoquinone <=> 2-Polyprenyl-3-methyl-6-methoxy-1,4-benzoquinone. 2-Polyprenyl-6-methoxy-1,4-benzoquinone + S-Adenosyl-L-methionine <=> 2-Polyprenyl-3-methyl-6-methoxy-1,4-benzoquinone + S-Adenosyl-L-homocysteine (R08774). Catalysed by demethylmenaquinone methyltransferase / 2-methoxy-6-polyprenyl-1,4-benzoquinol methylase: B7495_01225.
  Links Ubiquinol and Ubiquinone. 2 Ubiquinol + Oxygen + 4 H+ <=> 2 Ubiquinone + 2 H2O + 4 H+ (R11325, EC 7.1.1.7). Catalysed by cytochrome bd ubiquinol oxidase subunit I: B7495_07865; cytochrome bd ubiquinol oxidase subunit II: cydB (B7495_07870).
  meso-2,6-Diaminoheptanedioate <=> UDP-N-acetylmuramoyl-L-alanyl-gamma-D-glutamyl-meso-2,6-diaminopimelate. ATP + UDP-N-acetylmuramoyl-L-alanyl-D-glutamate + meso-2,6-Diaminoheptanedioate <=> ADP + Orthophosphate + UDP-N-acetylmuramoyl-L-alanyl-gamma-D-glutamyl-meso-2,6-diaminopimelate (R02788, EC 6.3.2.13). Catalysed by UDP-N-acetylmuramoyl-L-alanyl-D-glutamate--2,6-diaminopimelate ligase: B7495_00260, B7495_07685.
  UDP-N-acetylmuramoyl-L-alanyl-gamma-D-glutamyl-meso-2,6-diaminopimelate <=> UDP-N-acetylmuramoyl-L-alanyl-D-glutamyl-6-carboxy-L-lysyl-D-alanyl-D-alanine. ATP + UDP-N-acetylmuramoyl-L-alanyl-gamma-D-glutamyl-meso-2,6-diaminopimelate + D-Alanyl-D-alanine <=> ADP + Orthophosphate + UDP-N-acetylmuramoyl-L-alanyl-D-glutamyl-6-carboxy-L-lysyl-D-alanyl-D-alanine (R04617, EC 6.3.2.10). Catalysed by UDP-N-acetylmuramoyl-tripeptide--D-alanyl-D-alanine ligase: B7495_07690.
  UDP-N-acetylmuramoyl-L-alanyl-D-glutamyl-6-carboxy-L-lysyl-D-alanyl-D-alanine <=> Undecaprenyl-diphospho-N-acetylmuramoyl-L-alanyl-D-glutamyl-meso-2,6-diaminopimeloyl-D-alanyl-D-alanine. UDP-N-acetylmuramoyl-L-alanyl-D-glutamyl-6-carboxy-L-lysyl-D-alanyl-D-alanine + di-trans,poly-cis-Undecaprenyl phosphate <=> UMP + Undecaprenyl-diphospho-N-acetylmuramoyl-L-alanyl-D-glutamyl-meso-2,6-diaminopimeloyl-D-alanyl-D-alanine (R05630, EC 2.7.8.13). Catalysed by phospho-N-acetylmuramoyl-pentapeptide-transferase: B7495_07695.
  Undecaprenyl-diphospho-N-acetylmuramoyl-L-alanyl-D-glutamyl-meso-2,6-diaminopimeloyl-D-alanyl-D-alanine <=> Undecaprenyl-diphospho-N-acetylmuramoyl-(N-acetylglucosamine)-L-alanyl-D-glutamyl-meso-2,6-diaminopimeloyl-D-alanyl-D-alanine. Undecaprenyl-diphospho-N-acetylmuramoyl-L-alanyl-D-glutamyl-meso-2,6-diaminopimeloyl-D-alanyl-D-alanine + UDP-N-acetyl-alpha-D-glucosamine <=> Undecaprenyl-diphospho-N-acetylmuramoyl-(N-acetylglucosamine)-L-alanyl-D-glutamyl-meso-2,6-diaminopimeloyl-D-alanyl-D-alanine + UDP (R05032, EC 2.4.1.227). Catalysed by UDP-N-acetylglucosamine--N-acetylmuramyl-(pentapeptide) pyrophosphoryl-undecaprenol N-acetylglucosamine transferase: B7495_07710.
  Sucrose <=> D-Glucose + D-Fructose. Sucrose + H2O <=> D-Fructose + D-Glucose (R00801, EC 3.2.1.10, 3.2.1.20, 3.2.1.26). Catalysed by oligo-1,6-glucosidase: B7495_05525; alpha-glucosidase: B7495_01275, B7495_01295; beta-fructofuranosidase: B7495_17150.
  D-Glucose <=> Sucrose. D-Glucose + Levan <=> Sucrose + Levan (R05140, EC 2.4.1.10). Catalysed by levansucrase: B7495_14670.
  UDP-glucose <=> alpha,alpha'-Trehalose 6-phosphate. UDP-glucose + alpha-D-Glucose 6-phosphate <=> UDP + alpha,alpha'-Trehalose 6-phosphate (R02737, EC 2.4.1.15). Catalysed by trehalose 6-phosphate synthase/phosphatase: B7495_11345.
  alpha,alpha'-Trehalose 6-phosphate <=> alpha,alpha-Trehalose. alpha,alpha'-Trehalose 6-phosphate + H2O <=> alpha,alpha-Trehalose + Orthophosphate (R02778, EC 3.1.3.12). Catalysed by trehalose 6-phosphate synthase/phosphatase: B7495_11345.
  Cellobiose <=> D-Glucose. Cellobiose + H2O <=> 2 D-Glucose (R00306, EC 3.2.1.21). Catalysed by beta-glucosidase: B7495_15435; beta-glucosidase: B7495_02035, B7495_11685, B7495_12740, B7495_15445, B7495_17515.
  Cellobiose <=> D-Glucose 1-phosphate. Cellobiose + Orthophosphate <=> D-Glucose 1-phosphate + D-Glucose (R00952, EC 2.4.1.20). Catalysed by cellobiose phosphorylase: B7495_08580.
  Cellulose <=> Cellodextrin. Cellulose + H2O <=> Cellulose + Cellodextrin (R11307, EC 3.2.1.4). Catalysed by endoglucanase: B7495_02320.
  Cellodextrin <=> Cellobiose. Cellodextrin + (n-2) H2O <=> (n-2) D-Glucose + Cellobiose (R02887, EC 3.2.1.21). Catalysed by beta-glucosidase: B7495_15435; beta-glucosidase: B7495_02035, B7495_11685, B7495_12740, B7495_15445, B7495_17515.
  Cellodextrin <=> Cellobiose (R11308, EC 3.2.1.4). Catalysed by endoglucanase: B7495_02320.
  beta-D-Glucoside <=> D-Glucose. beta-D-Glucoside + H2O <=> D-Glucose + ROH (R03527, EC 3.2.1.21). Catalysed by beta-glucosidase: B7495_15435; beta-glucosidase: B7495_02035, B7495_11685, B7495_12740, B7495_15445, B7495_17515.
  D-Glucuronolactone <=> D-Glucarate. D-Glucuronolactone + NAD+ + 2 H2O <=> D-Glucarate + NADH + H+ (R02957, EC 1.2.1.3). Catalysed by aldehyde dehydrogenase (NAD+): B7495_14240.
  L-Arabinose <=> L-Ribulose (R01761, EC 5.3.1.4). Catalysed by L-arabinose isomerase: B7495_01700, B7495_14875.
  O-Succinyl-L-homoserine <=> 2-Oxobutanoate. O-Succinyl-L-homoserine + H2O <=> 2-Oxobutanoate + Succinate + Ammonia (R00999, EC 2.5.1.48). Catalysed by cystathionine gamma-synthase: B7495_01650.
  O-Succinyl-L-homoserine <=> L-Homocysteine. O-Succinyl-L-homoserine + Hydrogen sulfide <=> L-Homocysteine + Succinate (R01288, EC 2.5.1.48). Catalysed by cystathionine gamma-synthase: B7495_01650.
  Indole-3-acetaldehyde <=> Indole-3-acetate. Indole-3-acetaldehyde + NAD+ + H2O <=> Indole-3-acetate + NADH + H+ (R02678, EC 1.2.1.3). Catalysed by aldehyde dehydrogenase (NAD+): B7495_14240.
  (Indol-3-yl)acetamide <=> Indole-3-acetate. (Indol-3-yl)acetamide + H2O <=> Indole-3-acetate + Ammonia (R03096, EC 3.5.1.4). Catalysed by amidase: B7495_03595, B7495_07040.
  L-Formylkynurenine <=> Formylanthranilate. L-Formylkynurenine + H2O <=> Formylanthranilate + L-Alanine (R03936, EC 3.7.1.3). Catalysed by kynureninase: B7495_15580.
  Anthranilate <=> L-Kynurenine. L-Kynurenine + H2O <=> Anthranilate + L-Alanine (R00987, EC 3.7.1.3). Catalysed by kynureninase: B7495_15580.
  3-Hydroxyanthranilate <=> Cinnavalininate. 2 3-Hydroxyanthranilate + 4 Oxygen <=> Cinnavalininate + 2 Superoxide + 2 Hydrogen peroxide + 2 H+ (R02670, EC 1.11.1.6). Catalysed by catalase: B7495_03605.
  Nicotinate D-ribonucleotide <=> Nicotinate. Nicotinate D-ribonucleotide + Diphosphate + ADP + Orthophosphate <=> Nicotinate + 5-Phospho-alpha-D-ribose 1-diphosphate + ATP + H2O + H+ (R01724, EC 6.3.4.21). Catalysed by nicotinate phosphoribosyltransferase: B7495_04660.
  Nicotinate <=> Nicotinamide. Nicotinamide + H2O <=> Nicotinate + Ammonia (R01268, EC 3.5.1.19). Catalysed by nicotinamidase/pyrazinamidase: B7495_02605.
  Nicotinate D-ribonucleotide <=> Deamino-NAD+. Deamino-NAD+ + H2O <=> AMP + Nicotinate D-ribonucleotide (R03004, EC 3.6.1.22). Catalysed by NAD+ diphosphatase: B7495_05230.
  Nicotinate D-ribonucleotide <=> Nicotinate D-ribonucleoside. Nicotinate D-ribonucleotide + H2O <=> Nicotinate D-ribonucleoside + Orthophosphate (R03346, EC 3.1.3.5). Catalysed by 5'-nucleotidase: B7495_15075; 5'-nucleotidase: B7495_15800.
  Nicotinate D-ribonucleoside <=> Nicotinate. Nicotinate D-ribonucleoside + Orthophosphate <=> Nicotinate + alpha-D-Ribose 1-phosphate + H+ (R02295, EC 2.4.2.1). Catalysed by purine-nucleoside phosphorylase: B7495_02925; purine-nucleoside phosphorylase: deoD.
  NAD+ <=> NADP+. ATP + NAD+ <=> ADP + NADP+ (R00104, EC 2.7.1.23). Catalysed by NAD+ kinase: B7495_05930.
  NAD+ <=> NADP+. NADPH + NAD+ + H+ <=> NADP+ + NADH + H+ (R13176, EC 7.1.1.1). Catalysed by proton-translocating NAD(P)+ transhydrogenase subunit alpha: B7495_17710, B7495_17715; proton-translocating NAD(P)+ transhydrogenase subunit beta: B7495_17705.
  dGDP <=> dGTP. dGTP + Pyruvate <=> dGDP + Phosphoenolpyruvate (R01858, EC 2.7.1.40). Catalysed by pyruvate kinase: pyk.
  dGDP <=> dGMP. ATP + dGMP <=> ADP + dGDP (R02090, EC 2.7.4.8). Catalysed by guanylate kinase: B7495_09025.
  dCDP <=> dCMP. ATP + dCMP <=> ADP + dCDP (R01665, EC 2.7.4.25). Catalysed by CMP/dCMP kinase: cmk.
  Links Enzyme N6-(lipoyl)lysine + 4-Methyl-2-oxopentanoate and [Dihydrolipoyllysine-residue (2-methylpropanoyl)transferase] S-(3-methylbutanoyl)dihydrolipoyllysine. 4-Methyl-2-oxopentanoate + Enzyme N6-(lipoyl)lysine <=> [Dihydrolipoyllysine-residue (2-methylpropanoyl)transferase] S-(3-methylbutanoyl)dihydrolipoyllysine + CO2 (R01702, EC 1.2.4.4). Catalysed by 2-oxoisovalerate dehydrogenase E1 component subunit alpha: B7495_17650; 2-oxoisovalerate dehydrogenase E1 component subunit beta: B7495_17645.
  L-Alanine <=> Pyruvate. L-Alanine + NAD+ + H2O <=> Pyruvate + Ammonia + NADH + H+ (R00396, EC 1.4.1.1). Catalysed by alanine dehydrogenase: ald (B7495_04230).
  L-Alanine <=> D-Alanine (R00401, EC 5.1.1.1). Catalysed by alanine racemase: alr (B7495_14125).
  2,3-Dihydroxytoluene <=> 2-Hydroxy-6-keto-2,4-heptadienoate. 2,3-Dihydroxytoluene + Oxygen <=> 2-Hydroxy-6-keto-2,4-heptadienoate (R04089, EC 1.13.11.2). Catalysed by catechol 2,3-dioxygenase: B7495_16640.
  4-Guanidinobutanamide <=> 4-Guanidinobutanoate. 4-Guanidinobutanamide + H2O <=> 4-Guanidinobutanoate + Ammonia (R03180, EC 3.5.1.4). Catalysed by amidase: B7495_03595, B7495_07040.
  Indole <=> L-Tryptophan. L-Serine + Indole <=> L-Tryptophan + H2O (R00674, EC 4.2.1.20). Catalysed by tryptophan synthase alpha chain: B7495_08940; tryptophan synthase beta chain: trpB.
  Pyridoxal phosphate <=> Pyridoxamine phosphate. Pyridoxamine phosphate + H2O + Oxygen <=> Pyridoxal phosphate + Ammonia + Hydrogen peroxide (R00277, EC 1.4.3.5). Catalysed by pyridoxamine 5'-phosphate oxidase: B7495_14960.
  Pyridoxamine phosphate <=> Pyridoxamine. ATP + Pyridoxamine <=> ADP + Pyridoxamine phosphate (R02493, EC 2.7.1.35). Catalysed by pyridoxine kinase: B7495_06285.
  D-Gluconic acid <=> 6-Phospho-D-gluconate. ATP + D-Gluconic acid <=> ADP + 6-Phospho-D-gluconate (R01737, EC 2.7.1.12). Catalysed by gluconokinase: B7495_00305.
  2-Dehydro-3-deoxy-D-gluconate <=> (4S)-4,6-Dihydroxy-2,5-dioxohexanoate. 2-Dehydro-3-deoxy-D-gluconate + NAD+ <=> (4S)-4,6-Dihydroxy-2,5-dioxohexanoate + NADH + H+ (R01542, EC 1.1.1.127). Catalysed by 2-dehydro-3-deoxy-D-gluconate 5-dehydrogenase: B7495_06760.
  O-Phospho-L-serine <=> L-Cysteine. O-Phospho-L-serine + Hydrogen sulfide <=> L-Cysteine + Orthophosphate (R07274, EC 2.5.1.47). Catalysed by cysteine synthase: cysK.
  Thiamine <=> 5-(2-Hydroxyethyl)-4-methylthiazole + 4-Amino-5-hydroxymethyl-2-methylpyrimidine. Thiamine + H2O <=> 4-Amino-5-hydroxymethyl-2-methylpyrimidine + 5-(2-Hydroxyethyl)-4-methylthiazole + H+ (R02133, EC 3.5.99.2). Catalysed by thiaminase (transcriptional activator TenA): B7495_16075.
  4-Amino-5-aminomethyl-2-methylpyrimidine <=> 4-Amino-5-hydroxymethyl-2-methylpyrimidine. 4-Amino-5-aminomethyl-2-methylpyrimidine + H2O <=> 4-Amino-5-hydroxymethyl-2-methylpyrimidine + Ammonia (R09993, EC 3.5.99.2). Catalysed by thiaminase (transcriptional activator TenA): B7495_16075.
  Androstenedione <=> Androsta-1,4-diene-3,17-dione. Androstenedione + Acceptor <=> Androsta-1,4-diene-3,17-dione + Reduced acceptor (R09884, EC 1.3.99.4). Catalysed by 3-oxosteroid 1-dehydrogenase: B7495_17260.
  Thymine <=> Thymidine. Thymidine + Orthophosphate <=> Thymine + 2-Deoxy-D-ribose 1-phosphate (R01570, EC 2.4.2.4). Catalysed by thymidine phosphorylase: B7495_02895.
  Thymidine <=> dTMP. ATP + Thymidine <=> ADP + dTMP (R01567, EC 2.7.1.21). Catalysed by thymidine kinase: B7495_02345.
  dTTP <=> dTMP. dTTP + H2O <=> dTMP + Diphosphate (R11323, EC 3.6.1.-). Catalysed by nucleoside triphosphate pyrophosphatase: B7495_02940.
  Thymidine <=> dTMP. dTMP + H2O <=> Thymidine + Orthophosphate (R01569, EC 3.1.3.5). Catalysed by 5'-nucleotidase: B7495_15075; 5'-nucleotidase: B7495_15800.
  3-Oxopimeloyl-CoA <=> Glutaryl-CoA. 3-Oxopimeloyl-CoA + CoA <=> Glutaryl-CoA + Acetyl-CoA (R05586, EC 2.3.1.16). Catalysed by acetyl-CoA acyltransferase: B7495_02665, B7495_09405.
  Biotin <=> Biotinyl-5'-AMP. ATP + Biotin <=> Diphosphate + Biotinyl-5'-AMP (R01074, EC 6.3.4.15). Catalysed by BirA family transcriptional regulator, biotin operon repressor / biotin---[acetyl-CoA-carboxylase] ligase: B7495_02975.
  Biotinyl-5'-AMP <=> Holo-[carboxylase]. Biotinyl-5'-AMP + Apo-[carboxylase] <=> AMP + Holo-[carboxylase] (R05145, EC 6.3.4.15). Catalysed by BirA family transcriptional regulator, biotin operon repressor / biotin---[acetyl-CoA-carboxylase] ligase: B7495_02975.
  Allantoate <=> (S)-Ureidoglycine. Allantoate + H2O <=> (S)-Ureidoglycine + Ammonia + CO2 (R02423, EC 3.5.3.9). Catalysed by allantoate deiminase: B7495_07050.
  HCO3- <=> CO2. HCO3- + H+ <=> CO2 + H2O (R10092, EC 4.2.1.1). Catalysed by carbonic anhydrase: B7495_11590; carbonic anhydrase: B7495_17160.
  (S)-Ureidoglycine <=> Glycine. (S)-Ureidoglycine + Glyoxylate <=> Glycine + Oxalureate (R10908, EC 2.6.1.112). Catalysed by (S)-ureidoglycine---glyoxylate transaminase: B7495_07045.
  ADP-glucose <=> alpha-Maltose 1-phosphate. ADP-glucose + D-Glucose 1-phosphate <=> ADP + alpha-Maltose 1-phosphate (R11530, EC 2.4.1.342). Catalysed by alpha-maltose-1-phosphate synthase: B7495_08715.
  alpha-Maltose 1-phosphate <=> Amylose. alpha-Maltose 1-phosphate + Amylose(n) <=> Orthophosphate + Amylose(n+2) (R09994, EC 2.4.99.16). Catalysed by starch synthase (maltosyl-transferring): B7495_10075.
  Starch <=> Dextrin. Starch <=> Dextrin + Maltose (R02112, EC 3.2.1.1, 3.2.1.133). Catalysed by cyclomaltodextrinase / maltogenic alpha-amylase / neopullulanase: B7495_02570; maltose alpha-D-glucosyltransferase / alpha-amylase: treS (B7495_08700).
  Cyclomaltodextrin <=> Maltodextrin. Cyclomaltodextrin + H2O <=> Maltodextrin (R03122, EC 3.2.1.54). Catalysed by cyclomaltodextrinase / maltogenic alpha-amylase / neopullulanase: B7495_02570.
  Maltodextrin <=> Maltose. Maltodextrin + H2O <=> Maltose (R11262, EC 3.2.1.1, 3.2.1.133). Catalysed by cyclomaltodextrinase / maltogenic alpha-amylase / neopullulanase: B7495_02570; maltose alpha-D-glucosyltransferase / alpha-amylase: treS.
  Maltose <=> D-Glucose. Maltose + H2O <=> 2 D-Glucose (R00028, EC 3.2.1.20). Catalysed by alpha-glucosidase: B7495_01275, B7495_01295.
  Maltose <=> alpha,alpha-Trehalose (R01557, EC 5.4.99.16). Catalysed by maltose alpha-D-glucosyltransferase / alpha-amylase: treS.
  Maltose <=> alpha-Maltose 1-phosphate. ATP + Maltose <=> ADP + alpha-Maltose 1-phosphate (R09945, EC 2.7.1.175). Catalysed by maltokinase: B7495_06860.
  S-Adenosyl-L-homocysteine <=> S-Inosyl-L-homocysteine. S-Adenosyl-L-homocysteine + H2O <=> S-Inosyl-L-homocysteine + Ammonia (R00193, EC 3.5.4.28). Catalysed by 5-methylthioadenosine/S-adenosylhomocysteine deaminase: B7495_00620.
  4a-Hydroxytetrahydrobiopterin <=> Dihydrobiopterin. 4a-Hydroxytetrahydrobiopterin <=> Dihydrobiopterin + H2O (R04734, EC 4.2.1.96). Catalysed by 4a-hydroxytetrahydrobiopterin dehydratase: B7495_05565.
  Tetrahydrobiopterin <=> 7,8-Dihydrobiopterin. Tetrahydrobiopterin + NADP+ <=> 7,8-Dihydrobiopterin + NADPH + H+ (R11765, EC 1.5.1.3). Catalysed by dihydrofolate reductase: B7495_06800.
  Naringenin <=> Naringenin 7-O-beta-D-glucoside. Naringenin 7-O-beta-D-glucoside + H2O <=> Naringenin + beta-D-Glucose (R13081, EC 3.2.1.21). Catalysed by beta-glucosidase: B7495_15435; beta-glucosidase: B7495_02035, B7495_11685, B7495_12740, B7495_15445, B7495_17515.
  Tyramine <=> 4-Hydroxyphenylacetaldehyde. Tyramine + H2O + Oxygen <=> 4-Hydroxyphenylacetaldehyde + Ammonia + Hydrogen peroxide (R02382, EC 1.4.3.21). Catalysed by primary-amine oxidase: B7495_16660.
  1,3-Diaminopropane <=> 3-Aminopropanal. 1,3-Diaminopropane + Oxygen + H2O <=> 3-Aminopropanal + Ammonia + Hydrogen peroxide (R03139, EC 1.4.3.21). Catalysed by primary-amine oxidase: B7495_16660.
  (S)-4-Hydroxymandelonitrile <=> Dhurrin. Dhurrin + H2O <=> (S)-4-Hydroxymandelonitrile + beta-D-Glucose (R10035, EC 3.2.1.21). Catalysed by beta-glucosidase: B7495_15435; beta-glucosidase: B7495_02035, B7495_11685, B7495_12740, B7495_15445, B7495_17515.
  Reduced FMN <=> FMN. Reduced FMN + NADP+ <=> FMN + NADPH + H+ (R05706, EC 1.5.1.38). Catalysed by FMN reductase: B7495_05540, msuE.
  Formaldehyde <=> Formate. Formaldehyde + NAD+ + H2O <=> Formate + NADH + H+ (R00604, EC 1.2.1.46). Catalysed by glutathione-independent formaldehyde dehydrogenase: fdhA (B7495_05450).
  Dopamine <=> 3,4-Dihydroxyphenylacetaldehyde. Dopamine + H2O + Oxygen <=> 3,4-Dihydroxyphenylacetaldehyde + Ammonia + Hydrogen peroxide (R04300, EC 1.4.3.21). Catalysed by primary-amine oxidase: B7495_16660.
  Propanoate <=> Propanoyl-CoA. ATP + Propanoate + CoA <=> AMP + Diphosphate + Propanoyl-CoA (R00925, EC 6.2.1.1, 6.2.1.17). Catalysed by acetyl-CoA synthetase: acs, B7495_04975, B7495_06855; propionyl-CoA synthetase: prpE (B7495_03530).
  Propanoate <=> Propanoyl phosphate. ATP + Propanoate <=> ADP + Propanoyl phosphate (R01353, EC 2.7.2.1). Catalysed by acetate kinase: B7495_02155.
  D-Tagatose 6-phosphate <=> D-Tagatose 1,6-bisphosphate. D-Tagatose 6-phosphate + ATP <=> D-Tagatose 1,6-bisphosphate + ADP (R03236, EC 2.7.1.11). Catalysed by 6-phosphofructokinase 2: B7495_06740; ATP-dependent phosphofructokinase / diphosphate-dependent phosphofructokinase: B7495_05270.
  D-Tagatose 6-phosphate <=> D-Tagatose 1,6-bisphosphate. CTP + D-Tagatose 6-phosphate <=> CDP + D-Tagatose 1,6-bisphosphate (R03237, EC 2.7.1.11). Catalysed by 6-phosphofructokinase 2: B7495_06740.
  D-Tagatose 6-phosphate <=> D-Tagatose 1,6-bisphosphate. UTP + D-Tagatose 6-phosphate <=> UDP + D-Tagatose 1,6-bisphosphate (R03238, EC 2.7.1.11). Catalysed by 6-phosphofructokinase 2: B7495_06740.
  D-Tagatose 6-phosphate <=> D-Tagatose 1,6-bisphosphate. ITP + D-Tagatose 6-phosphate <=> IDP + D-Tagatose 1,6-bisphosphate (R03239, EC 2.7.1.11). Catalysed by 6-phosphofructokinase 2: B7495_06740.
  myo-Inositol 4-phosphate <=> myo-Inositol. myo-Inositol 4-phosphate + H2O <=> myo-Inositol + Orthophosphate (R01186, EC 3.1.3.25). Catalysed by myo-inositol-1(or 4)-monophosphatase: B7495_01260.
  Glycerone <=> Glycerone phosphate. Phosphoenolpyruvate + Glycerone <=> Pyruvate + Glycerone phosphate (R01012, EC 2.7.1.121). Catalysed by phosphoenolpyruvate---glycerone phosphotransferase subunit DhaK: dhaK (B7495_05480), B7495_08450, B7495_18200; phosphoenolpyruvate---glycerone phosphotransferase subunit DhaL: dhaL (B7495_05475), dhaL (B7495_08455), dhaL (B7495_18195).
  Glycerone <=> Glycerol. Glycerol + NAD+ <=> Glycerone + NADH + H+ (R01034, EC 1.1.1.6). Catalysed by glycerol dehydrogenase: B7495_18185.
  4-Aminobutyraldehyde <=> 4-Aminobutanoate. 4-Aminobutyraldehyde + NADP+ + H2O <=> 4-Aminobutanoate + NADPH + H+ (R01986, EC 1.2.1.3). Catalysed by aldehyde dehydrogenase (NAD+): B7495_14240.
  4-Aminobutyraldehyde <=> 4-Aminobutanoate. 4-Aminobutyraldehyde + NAD+ + H2O <=> 4-Aminobutanoate + NADH + H+ (R02549, EC 1.2.1.3). Catalysed by aldehyde dehydrogenase (NAD+): B7495_14240.
  N-Methylputrescine <=> 1-Methylpyrrolinium. N-Methylputrescine + Oxygen + H+ <=> 1-Methylpyrrolinium + Hydrogen peroxide + Ammonia (R04027, EC 1.4.3.21). Catalysed by primary-amine oxidase: B7495_16660.
  Putrescine <=> N-Acetylputrescine. Acetyl-CoA + Putrescine <=> CoA + N-Acetylputrescine (R01154, EC 2.3.1.57). Catalysed by diamine N-acetyltransferase: B7495_13885.
